Phenylalanine metabolism - Canis lupus dingo (dingo)
KEGG pathway clud00360
Organism: Canis lupus dingo (dingo) (Eukaryotes > Animals > Mammals > Carnivora)
Projected from a reference pathway through KEGG orthologs, so not all of it need apply to this organism.
Class: Metabolism > Amino acid metabolism

[Reactions]
- Phenylacetyl-CoA => Phenylacetylglycine. Phenylacetyl-CoA + Glycine <=> Phenylacetylglycine + CoA (R05841, EC 2.3.1.192). Catalysed by glycine N-phenylacetyltransferase: 112663395.
- Phenylpyruvate <=> L-Phenylalanine. L-Phenylalanine + 2-Oxoglutarate <=> Phenylpyruvate + L-Glutamate (R00694, EC 2.6.1.1, 2.6.1.5). Catalysed by tyrosine aminotransferase: TAT (112646602); aspartate aminotransferase, cytoplasmic: GOT1L1 (112647995), GOT1 (112672175); aspartate aminotransferase, mitochondrial: GOT2 (112659960).
- Phenylpyruvate => 2-Hydroxyphenylacetate. Phenylpyruvate + Oxygen <=> 2-Hydroxyphenylacetate + CO2 (R01372, EC 1.13.11.27). Catalysed by 4-hydroxyphenylpyruvate dioxygenase: HPD (112676502).
- Phenylacetaldehyde <=> Phenylacetic acid. Phenylacetaldehyde + NAD+ + H2O <=> Phenylacetic acid + NADH + H+ (R02536, EC 1.2.1.5). Catalysed by aldehyde dehydrogenase (NAD(P)+): ALDH3A1 (112647286), 112659272, ALDH3B1 (112659311).
- Phenylacetaldehyde <=> Phenylacetic acid. Phenylacetaldehyde + NADP+ + H2O <=> Phenylacetic acid + NADPH + H+ (R02537, EC 1.2.1.5). Catalysed by aldehyde dehydrogenase (NAD(P)+): ALDH3A1, 112659272, ALDH3B1.
- Phenylpyruvate <=> 2-Hydroxy-3-phenylpropenoate (R01378, EC 5.3.2.1). Catalysed by phenylpyruvate tautomerase: MIF (112676934).
- L-Phenylalanine => Phenylpyruvate. L-Phenylalanine + H2O + Oxygen <=> Phenylpyruvate + Ammonia + Hydrogen peroxide (R00689, EC 1.4.3.2). Catalysed by L-amino-acid oxidase: 112642246, IL4I1 (112645120).
- L-Phenylalanine => Phenethylamine. L-Phenylalanine <=> Phenethylamine + CO2 (R00699, EC 4.1.1.28). Catalysed by aromatic-L-amino-acid/L-tryptophan decarboxylase: DDC (112661383).
- Phenethylamine <=> Phenylacetaldehyde. Phenethylamine + Oxygen + H2O <=> Phenylacetaldehyde + Ammonia + Hydrogen peroxide (R02613, EC 1.4.3.21, 1.4.3.4). Catalysed by monoamine oxidase: MAOB (112673161), MAOA (112673162); primary-amine oxidase: 112655648, AOC2 (112655649), 125752077.
- L-Phenylalanine => L-Tyrosine. Tetrahydrobiopterin + L-Phenylalanine + Oxygen <=> Dihydrobiopterin + L-Tyrosine + H2O (R01795, EC 1.14.16.1). Catalysed by phenylalanine-4-hydroxylase: PAH (112654473).
